One subsystem of Andres (Talon-Jost/SynCom), a genome-scale metabolic model of an organism or community that the file does not name: 7 reactions and 11 genes.

1. L-Glutamate 5-semialdehyde:NAD+ oxidoreductase, EC 1.2.1.88, 1.5.1.12
   H2O + NAD + L-Glutamate5-semialdehyde → 2 H+ + NADH + L-Glutamate  (cytosol)
   Genes: gnl_DSMZ_unitig_0_quiver_consensus_1266793_1265372 or gnl_DSMZ_unitig_0_quiver_consensus_1271596_1270181 or gnl_DSMZ_unitig_0_quiver_consensus_240730_242166 or gnl_DSMZ_unitig_0_quiver_consensus_3474543_3475964 or gnl_DSMZ_unitig_0_quiver_consensus_3929091_3930473 or gnl_DSMZ_unitig_0_quiver_consensus_398736_397288 or gnl_DSMZ_unitig_0_quiver_consensus_4062040_4060589 or gnl_DSMZ_unitig_0_quiver_consensus_4339098_4340540 or gnl_DSMZ_unitig_0_quiver_consensus_5575875_5574460 or gnl_DSMZ_unitig_0_quiver_consensus_582488_578565 or gnl_DSMZ_unitig_0_quiver_consensus_6529508_6530965

2. L-glutamate 5-semialdehyde dehydratase (spontaneous)
   L-Glutamate5-semialdehyde → H2O + H+ + 1-Pyrroline-5-carboxylate  (cytosol)

3. (S)-1-pyrroline-5-carboxylate:NAD+ oxidoreductase, EC 1.2.1.88, 1.5.1.12
   2 H2O + NAD + 1-Pyrroline-5-carboxylate → H+ + NADH + L-Glutamate  (cytosol)
   Genes: gnl_DSMZ_unitig_0_quiver_consensus_1266793_1265372 or gnl_DSMZ_unitig_0_quiver_consensus_1271596_1270181 or gnl_DSMZ_unitig_0_quiver_consensus_240730_242166 or gnl_DSMZ_unitig_0_quiver_consensus_3474543_3475964 or gnl_DSMZ_unitig_0_quiver_consensus_3929091_3930473 or gnl_DSMZ_unitig_0_quiver_consensus_398736_397288 or gnl_DSMZ_unitig_0_quiver_consensus_4062040_4060589 or gnl_DSMZ_unitig_0_quiver_consensus_4339098_4340540 or gnl_DSMZ_unitig_0_quiver_consensus_5575875_5574460 or gnl_DSMZ_unitig_0_quiver_consensus_582488_578565 or gnl_DSMZ_unitig_0_quiver_consensus_6529508_6530965

4. (S)-1-pyrroline-5-carboxylate:NADP+ oxidoreductase, EC 1.2.1.88, 1.5.1.12
   2 H2O + NADP + 1-Pyrroline-5-carboxylate → H+ + L-Glutamate + NADPH  (cytosol)
   Genes: gnl_DSMZ_unitig_0_quiver_consensus_1266793_1265372 or gnl_DSMZ_unitig_0_quiver_consensus_1271596_1270181 or gnl_DSMZ_unitig_0_quiver_consensus_240730_242166 or gnl_DSMZ_unitig_0_quiver_consensus_3474543_3475964 or gnl_DSMZ_unitig_0_quiver_consensus_3929091_3930473 or gnl_DSMZ_unitig_0_quiver_consensus_398736_397288 or gnl_DSMZ_unitig_0_quiver_consensus_4062040_4060589 or gnl_DSMZ_unitig_0_quiver_consensus_4339098_4340540 or gnl_DSMZ_unitig_0_quiver_consensus_5575875_5574460 or gnl_DSMZ_unitig_0_quiver_consensus_582488_578565 or gnl_DSMZ_unitig_0_quiver_consensus_6529508_6530965

5. L-1-Pyrroline-3-hydroxy-5-carboxylate:NAD+ oxidoreductase, EC 1.2.1.88, 1.5.1.12
   2 H2O + NAD + 3-Hydroxy-L-1-pyrroline-5-carboxylate ⇌ H+ + NADH + 4-Hydroxy-L-glutamate  (cytosol)
   Genes: gnl_DSMZ_unitig_0_quiver_consensus_1266793_1265372 or gnl_DSMZ_unitig_0_quiver_consensus_1271596_1270181 or gnl_DSMZ_unitig_0_quiver_consensus_240730_242166 or gnl_DSMZ_unitig_0_quiver_consensus_3474543_3475964 or gnl_DSMZ_unitig_0_quiver_consensus_3929091_3930473 or gnl_DSMZ_unitig_0_quiver_consensus_398736_397288 or gnl_DSMZ_unitig_0_quiver_consensus_4062040_4060589 or gnl_DSMZ_unitig_0_quiver_consensus_4339098_4340540 or gnl_DSMZ_unitig_0_quiver_consensus_5575875_5574460 or gnl_DSMZ_unitig_0_quiver_consensus_582488_578565 or gnl_DSMZ_unitig_0_quiver_consensus_6529508_6530965

6. L-1-Pyrroline-3-hydroxy-5-carboxylate:NADP+ oxidoreductase, EC 1.2.1.88, 1.5.1.12
   2 H2O + NADP + 3-Hydroxy-L-1-pyrroline-5-carboxylate ⇌ H+ + NADPH + 4-Hydroxy-L-glutamate  (cytosol)
   Genes: gnl_DSMZ_unitig_0_quiver_consensus_1266793_1265372 or gnl_DSMZ_unitig_0_quiver_consensus_1271596_1270181 or gnl_DSMZ_unitig_0_quiver_consensus_240730_242166 or gnl_DSMZ_unitig_0_quiver_consensus_3474543_3475964 or gnl_DSMZ_unitig_0_quiver_consensus_3929091_3930473 or gnl_DSMZ_unitig_0_quiver_consensus_398736_397288 or gnl_DSMZ_unitig_0_quiver_consensus_4062040_4060589 or gnl_DSMZ_unitig_0_quiver_consensus_4339098_4340540 or gnl_DSMZ_unitig_0_quiver_consensus_5575875_5574460 or gnl_DSMZ_unitig_0_quiver_consensus_582488_578565 or gnl_DSMZ_unitig_0_quiver_consensus_6529508_6530965

7. L-erythro-4-Hydroxyglutamate:NAD+ oxidoreductase, EC 1.5.5.2
   2 H+ + NADH + 4-Hydroxy-L-glutamate ⇌ H2O + NAD + L-4-Hydroxyglutamatesemialdehyde  (cytosol)
   Genes: gnl_DSMZ_unitig_0_quiver_consensus_1266793_1265372 or gnl_DSMZ_unitig_0_quiver_consensus_1271596_1270181 or gnl_DSMZ_unitig_0_quiver_consensus_240730_242166 or gnl_DSMZ_unitig_0_quiver_consensus_3474543_3475964 or gnl_DSMZ_unitig_0_quiver_consensus_3929091_3930473 or gnl_DSMZ_unitig_0_quiver_consensus_398736_397288 or gnl_DSMZ_unitig_0_quiver_consensus_4062040_4060589 or gnl_DSMZ_unitig_0_quiver_consensus_4339098_4340540 or gnl_DSMZ_unitig_0_quiver_consensus_5575875_5574460 or gnl_DSMZ_unitig_0_quiver_consensus_582488_578565 or gnl_DSMZ_unitig_0_quiver_consensus_6529508_6530965

Subsystem: ethylene biosynthesis II (microbes)